AGORA2 Escherichia coli KTE146: Methane metabolism
Organism: Escherichia coli KTE146
5 reactions and 6 genes.

1. 6-phospho-3-hexuloisomerase, EC 5.3.1.27
   D-arabino-6-Phospho-hex-3-ulose <-> D-Fructose 6-phosphate  (cytosol)
   Genes: A311_RS02190 or WP_001149573.1
   MetaNetX MNXR85335

2. alpha,beta-Dihydroxyethyl-TPP:formaldehyde glycolaldehydetransferase
   alpha,beta-Dihydroxyethyl-ThDP + formaldehyde <-> glycerone + proton + Thiamine diphosphate  (cytosol)
   Genes: WP_001601764.1

3. D-Xylulose-5-phosphate:formaldehyde glycolaldehydetransferase
   formaldehyde + D-xylulose 5-phosphate(2-) <-> glycerone + Glyceraldehyde 3-phosphate  (cytosol)
   Genes: WP_001601764.1

4. formaldehyde dehydrogenase, EC 1.1.1, 1.1.1.284
   hydroxymethylglutathione + Nicotinamide adenine dinucleotide <-> S-formylglutathionate(1-) + proton + Nicotinamide adenine dinucleotide - reduced  (cytosol)
   Genes: A311_RS19570 or WP_000842102.1
   MetaNetX MNXR2062

5. S-(hydroxymethyl)glutathione:NADP+ oxidoreductase, EC 1.1.1.284
   S-(hydroxymethyl)glutathione(1-) + Nicotinamide adenine dinucleotide phosphate <-> S-formylglutathionate(1-) + proton + Nicotinamide adenine dinucleotide phosphate - reduced  (cytosol)
   Genes: WP_001601860.1 or (WP_000842102.1 or A311_RS19570)
   MetaNetX MNXR8605

Genes: A311_RS02190, WP_001149573.1, WP_001601764.1, A311_RS19570, WP_000842102.1, WP_001601860.1